Pathway: beta-Alanine metabolism - Geobacter sp. SVR
KEGG pathway gev00410
Organism: Geobacter sp. SVR (Prokaryotes > Bacteria > Thermodesulfobacteriota > Geobacter)
The steps and any description are KEGG's general ones. This genome's genes are matched to them by orthology.
Class: Metabolism > Metabolism of other amino acids

## Reactions
Propanoyl-CoA <=> Propenoyl-CoA. Electron-transferring flavoprotein + Propanoyl-CoA <=> Reduced electron-transferring flavoprotein + Propenoyl-CoA (R04432, EC 1.3.8.1). Catalysed by butyryl-CoA dehydrogenase: bcd (GSVR_10870), GSVR_10920.
beta-Alanine => Pantothenate. ATP + (R)-Pantoate + beta-Alanine <=> AMP + Diphosphate + Pantothenate (R02473, EC 6.3.2.1). Catalysed by pantoate--beta-alanine ligase: panC (GSVR_05660).
L-Aspartate => beta-Alanine. L-Aspartate <=> beta-Alanine + CO2 (R00489, EC 4.1.1.11). Catalysed by aspartate 1-decarboxylase: panD (GSVR_05650).
